A KEGG organism pathway
Organism: Xanthomonas oryzae pv. oryzicola BLS256 (Prokaryotes > Bacteria > other Gammaproteobacteria > Xanthomonas)
Genes are placed on KEGG's reference pathway by orthology. The organism may not use every step.

[Reaction sequence 1]
(1) ADP => dADP. dADP + Thioredoxin disulfide + H2O <=> Thioredoxin + ADP (R02017, EC 1.17.4.1). Catalysed by ribonucleoside-diphosphate reductase alpha chain: XOC_0454; ribonucleoside-diphosphate reductase beta chain: XOC_0455.
(2) dADP <=> dATP. ATP + dADP <=> ADP + dATP (R01137, EC 2.7.4.6). Catalysed by nucleoside-diphosphate kinase: ndk (XOC_2427).
(3) New starting compound: GDP => dGDP. dGDP + Thioredoxin disulfide + H2O <=> GDP + Thioredoxin (R02019, EC 1.17.4.1). Catalysed by ribonucleoside-diphosphate reductase alpha chain: XOC_0454; ribonucleoside-diphosphate reductase beta chain: XOC_0455.
(4) dGDP <=> dGTP. ATP + dGDP <=> ADP + dGTP (R01857, EC 2.7.4.6). Catalysed by nucleoside-diphosphate kinase: ndk.
(5) New starting compound: CDP => dCDP. dCDP + Thioredoxin disulfide + H2O <=> Thioredoxin + CDP (R02024, EC 1.17.4.1). Catalysed by ribonucleoside-diphosphate reductase alpha chain: XOC_0454; ribonucleoside-diphosphate reductase beta chain: XOC_0455.
(6) dCDP <=> dCTP. ATP + dCDP <=> ADP + dCTP (R02326, EC 2.7.4.6). Catalysed by nucleoside-diphosphate kinase: ndk.
(7) New starting compound: UDP <=> dUDP. dUDP + Thioredoxin disulfide + H2O <=> Thioredoxin + UDP (R02018, EC 1.17.4.1). Catalysed by ribonucleoside-diphosphate reductase alpha chain: XOC_0454; ribonucleoside-diphosphate reductase beta chain: XOC_0455.
(8) dUDP <=> dUTP. ATP + dUDP <=> ADP + dUTP (R02331, EC 2.7.4.6). Catalysed by nucleoside-diphosphate kinase: ndk.

[Reaction sequence 2]
(1) UDP <=> dUDP. Reaction R02018 (XOC_0454, XOC_0455), as in step 7 of reaction sequence 1.
(2) dUDP <=> dUTP. Reaction R02331 (ndk), as in step 8 of reaction sequence 1.
(3) dUTP => dUMP. dUTP + H2O <=> dUMP + Diphosphate (R02100, EC 3.6.1.23). Catalysed by dUTP diphosphatase: dut (XOC_4231).
(4) dUMP => dTMP. dUMP + 5,10-Methylenetetrahydrofolate <=> Dihydrofolate + dTMP (R02101, EC 2.1.1.45). Catalysed by thymidylate synthase: thyA (XOC_0909).
(5) dTMP => dTDP. ATP + dTMP <=> ADP + dTDP (R02094, EC 2.7.4.9). Catalysed by dTMP kinase: tmk (XOC_4308).
(6) dTDP <=> dTTP. ATP + dTDP <=> ADP + dTTP (R02093, EC 2.7.4.6). Catalysed by nucleoside-diphosphate kinase: ndk.

[Reaction sequence 3]
(1) IMP => Xanthosine 5'-phosphate. IMP + NAD+ + H2O <=> Xanthosine 5'-phosphate + NADH + H+ (R01130, EC 1.1.1.205). Catalysed by IMP dehydrogenase: guaB (XOC_2680).
(2) Xanthosine 5'-phosphate => GMP. ATP + Xanthosine 5'-phosphate + Ammonia <=> AMP + Diphosphate + GMP (R01230, EC 6.3.5.2). Catalysed by GMP synthase (glutamine-hydrolysing): guaA (XOC_2679), guaA (XOC_4487). Alternatively: ATP + Xanthosine 5'-phosphate + L-Glutamine + H2O <=> AMP + Diphosphate + GMP + L-Glutamate (R01231, EC 6.3.5.2). Catalysed by GMP synthase (glutamine-hydrolysing): guaA.
(3) GMP <=> GDP. ATP + GMP <=> ADP + GDP (R00332, EC 2.7.4.8). Catalysed by guanylate kinase: gmk (XOC_3652).
(4) GDP <=> GTP. ATP + GDP <=> ADP + GTP (R00330, EC 2.7.4.6). Catalysed by nucleoside-diphosphate kinase: ndk.

[Reaction sequence 4]
(1) UMP <=> UDP. ATP + UMP <=> ADP + UDP (R00158, EC 2.7.4.22). Catalysed by uridylate kinase: pyrH (XOC_3072).
(2) UDP <=> UTP. ATP + UDP <=> ADP + UTP (R00156, EC 2.7.4.6). Catalysed by nucleoside-diphosphate kinase: ndk.
(3) UTP => CTP. ATP + UTP + Ammonia <=> ADP + Orthophosphate + CTP (R00571, EC 6.3.4.2). Catalysed by CTP synthase: pyrG (XOC_2797). Alternatively: ATP + UTP + L-Glutamine + H2O <=> ADP + Orthophosphate + CTP + L-Glutamate (R00573, EC 6.3.4.2). Catalysed by CTP synthase: pyrG.
(4) CTP <=> CDP. ATP + CDP <=> ADP + CTP (R00570, EC 2.7.4.6). Catalysed by nucleoside-diphosphate kinase: ndk.

[Reaction sequence 5 (genes listed for only part of it)]
(1) AMP => IMP. Reaction R00181. No gene is listed for this step.
(2) IMP => Inosine. IMP + H2O <=> Inosine + Orthophosphate (R01126, EC 3.1.3.5). Catalysed by 5'-nucleotidase: XOC_0425, XOC_1825; 5'/3'-nucleotidase: surE (XOC_2788).
(3) From the substrate of step 1: AMP => Adenosine. AMP + H2O <=> Adenosine + Orthophosphate (R00183, EC 3.1.3.5). Catalysed by 5'-nucleotidase: XOC_0425, XOC_1825; 5'/3'-nucleotidase: surE.
(4) Adenosine => Inosine. Adenosine + H2O <=> Inosine + Ammonia (R01560, EC 3.5.4.4). Catalysed by purine-nucleoside/S-methyl-5'-thioadenosine phosphorylase / adenosine deaminase: XOC_3497.
(5) Inosine <=> Hypoxanthine. Inosine + Orthophosphate <=> Hypoxanthine + alpha-D-Ribose 1-phosphate (R01863, EC 2.4.2.1). Catalysed by purine-nucleoside/S-methyl-5'-thioadenosine phosphorylase / adenosine deaminase: XOC_3497.
(6) Hypoxanthine => Xanthine. Hypoxanthine + NAD+ + H2O <=> Xanthine + NADH + H+ (R01768, EC 1.17.1.4). Catalysed by xanthine dehydrogenase YagR molybdenum-binding subunit: XOC_1520; xanthine dehydrogenase YagS FAD-binding subunit: XOC_1519; xanthine dehydrogenase YagT iron-sulfur-binding subunit: XOC_1518.
(7) Xanthine => Urate. Xanthine + NAD+ + H2O <=> Urate + NADH + H+ (R02103, EC 1.17.1.4). Catalysed by xanthine dehydrogenase YagR molybdenum-binding subunit: XOC_1520; xanthine dehydrogenase YagS FAD-binding subunit: XOC_1519; xanthine dehydrogenase YagT iron-sulfur-binding subunit: XOC_1518.

[Reaction sequence 6]
(1) IMP => N6-(1,2-Dicarboxyethyl)-AMP. GTP + IMP + L-Aspartate <=> GDP + Orthophosphate + N6-(1,2-Dicarboxyethyl)-AMP (R01135, EC 6.3.4.4). Catalysed by adenylosuccinate synthase: purA (XOC_1213).
(2) N6-(1,2-Dicarboxyethyl)-AMP => AMP. N6-(1,2-Dicarboxyethyl)-AMP <=> Fumarate + AMP (R01083, EC 4.3.2.2). Catalysed by adenylosuccinate lyase: purB (XOC_1758).
(3) AMP <=> ADP. ATP + AMP <=> 2 ADP (R00127, EC 2.7.4.3). Catalysed by adenylate kinase: adk (XOC_3699).
(4) ADP <=> ATP. ATP + NDP <=> ADP + Nucleoside triphosphate (R00331, EC 2.7.4.6). Catalysed by nucleoside-diphosphate kinase: ndk.

[Reaction sequence 7 (genes listed for only part of it)]
(1) GMP => Guanosine. GMP + H2O <=> Guanosine + Orthophosphate (R01227, EC 3.1.3.5). Catalysed by 5'-nucleotidase: XOC_0425, XOC_1825; 5'/3'-nucleotidase: surE.
(2) Guanosine <=> Guanine. Guanosine + Orthophosphate <=> Guanine + alpha-D-Ribose 1-phosphate (R02147, EC 2.4.2.1). Catalysed by purine-nucleoside/S-methyl-5'-thioadenosine phosphorylase / adenosine deaminase: XOC_3497.
(3) Guanine => Xanthine. Reaction R01676. No gene is listed for this step.
(4) Xanthine => Urate. Reaction R02103 (XOC_1520, XOC_1519, XOC_1518), as in step 7 of reaction sequence 5.

[Further reactions]
  AMP => Adenine. AMP + H2O <=> Adenine + D-Ribose 5-phosphate (R00182, EC 3.2.2.4). Catalysed by pyrimidine/purine-5'-nucleotide nucleosidase: XOC_2904.
  Adenine <=> AMP. AMP + Diphosphate <=> Adenine + 5-Phospho-alpha-D-ribose 1-diphosphate (R00190, EC 2.4.2.7). Catalysed by adenine phosphoribosyltransferase: XOC_2110.
  Hypoxanthine => IMP. IMP + Diphosphate <=> Hypoxanthine + 5-Phospho-alpha-D-ribose 1-diphosphate (R01132, EC 2.4.2.8). Catalysed by hypoxanthine phosphoribosyltransferase: XOC_3171.
  dGMP => Deoxyguanosine. dGMP + H2O <=> Deoxyguanosine + Orthophosphate (R01968, EC 3.1.3.5). Catalysed by 5'-nucleotidase: XOC_0425, XOC_1825; 5'/3'-nucleotidase: surE.
  Guanine => GMP. GMP + Diphosphate <=> Guanine + 5-Phospho-alpha-D-ribose 1-diphosphate (R01229, EC 2.4.2.8). Catalysed by hypoxanthine phosphoribosyltransferase: XOC_3171.
  dGMP <=> dGDP. ATP + dGMP <=> ADP + dGDP (R02090, EC 2.7.4.8). Catalysed by guanylate kinase: gmk.
  CMP => Cytosine. CMP + H2O <=> Cytosine + D-Ribose 5-phosphate (R00510, EC 3.2.2.10). Catalysed by pyrimidine/purine-5'-nucleotide nucleosidase: XOC_2904.
  Cytosine => Uracil. Cytosine + H2O <=> Uracil + Ammonia (R00974, EC 3.5.4.1). Catalysed by cytosine/creatinine deaminase: XOC_0700.
  Uracil => UMP. UMP + Diphosphate <=> Uracil + 5-Phospho-alpha-D-ribose 1-diphosphate (R00966, EC 2.4.2.9). Catalysed by uracil phosphoribosyltransferase: upp (XOC_1945).
  UMP => Uridine. UMP + H2O <=> Uridine + Orthophosphate (R00963, EC 3.1.3.5). Catalysed by 5'-nucleotidase: XOC_0425, XOC_1825; 5'/3'-nucleotidase: surE.
  UMP => Uracil. UMP + H2O <=> Uracil + D-Ribose 5-phosphate (R12955, EC 3.2.2.10). Catalysed by pyrimidine/purine-5'-nucleotide nucleosidase: XOC_2904.
  CMP => Cytidine. CMP + H2O <=> Cytidine + Orthophosphate (R00511, EC 3.1.3.5). Catalysed by 5'-nucleotidase: XOC_0425, XOC_1825; 5'/3'-nucleotidase: surE.
  CMP <=> CDP. ATP + CMP <=> ADP + CDP (R00512, EC 2.7.4.25). Catalysed by CMP/dCMP kinase: cmk (XOC_2694).
  dUMP => dUDP. ATP + dUMP <=> ADP + dUDP (R02098, EC 2.7.4.9). Catalysed by dTMP kinase: tmk.
  dUMP => Deoxyuridine. dUMP + H2O <=> Deoxyuridine + Orthophosphate (R02102, EC 3.1.3.5). Catalysed by 5'-nucleotidase: XOC_0425, XOC_1825; 5'/3'-nucleotidase: surE.
  Deoxyuridine => dUMP. ATP + Deoxyuridine <=> ADP + dUMP (R02099, EC 2.7.1.21). Catalysed by thymidine kinase: tdk (XOC_4651).
  dCMP => Deoxycytidine. dCMP + H2O <=> Deoxycytidine + Orthophosphate (R01664, EC 3.1.3.5). Catalysed by 5'-nucleotidase: XOC_0425, XOC_1825; 5'/3'-nucleotidase: surE.
  dCMP <=> dCDP. ATP + dCMP <=> ADP + dCDP (R01665, EC 2.7.4.25). Catalysed by CMP/dCMP kinase: cmk.
  dCTP => dUTP. dCTP + H2O <=> dUTP + Ammonia (R02325, EC 3.5.4.13). Catalysed by dCTP deaminase: dcd (XOC_2982).
  dTMP => Thymidine. dTMP + H2O <=> Thymidine + Orthophosphate (R01569, EC 3.1.3.5). Catalysed by 5'-nucleotidase: XOC_0425, XOC_1825; 5'/3'-nucleotidase: surE.
  Thymidine => dTMP. ATP + Thymidine <=> ADP + dTMP (R01567, EC 2.7.1.21). Catalysed by thymidine kinase: tdk.
  dTMP => Thymine. dTMP + H2O <=> Thymine + 2-Deoxy-D-ribose 1-phosphate (R12956, EC 3.2.2.10). Catalysed by pyrimidine/purine-5'-nucleotide nucleosidase: XOC_2904.
  dTTP => dTMP. dTTP + H2O <=> dTMP + Diphosphate (R11323, EC 3.6.1.9, 3.6.1.-). Catalysed by nucleoside triphosphate diphosphatase: XOC_3250; nucleoside triphosphate pyrophosphatase: maf (XOC_1677).
  Adenosine <=> AMP. ATP + Adenosine <=> ADP + AMP (R00185, EC 2.7.1.20). Catalysed by adenosine kinase: XOC_0710.
  Adenosine <=> Adenine. Adenosine + Orthophosphate <=> Adenine + alpha-D-Ribose 1-phosphate (R01561, EC 2.4.2.1). Catalysed by purine-nucleoside/S-methyl-5'-thioadenosine phosphorylase / adenosine deaminase: XOC_3497.
  Xanthine => Xanthosine 5'-phosphate. Xanthosine 5'-phosphate + Diphosphate <=> Xanthine + 5-Phospho-alpha-D-ribose 1-diphosphate (R02142, EC 2.4.2.8). Catalysed by hypoxanthine phosphoribosyltransferase: XOC_3171.
  Xanthosine 5'-phosphate => Xanthosine. Xanthosine 5'-phosphate + H2O <=> Xanthosine + Orthophosphate (R02719, EC 3.1.3.5). Catalysed by 5'-nucleotidase: XOC_0425, XOC_1825; 5'/3'-nucleotidase: surE.
  ATP => AMP. ATP + H2O <=> AMP + Diphosphate (R00087, EC 3.6.1.9). Catalysed by nucleoside triphosphate diphosphatase: XOC_3250.
  GTP => GMP. GTP + H2O <=> GMP + Diphosphate (R00426, EC 3.6.1.9). Catalysed by nucleoside triphosphate diphosphatase: XOC_3250.
  UTP => UMP. UTP + H2O <=> UMP + Diphosphate (R00662, EC 3.6.1.9, 3.6.1.-). Catalysed by nucleoside triphosphate diphosphatase: XOC_3250; nucleoside triphosphate pyrophosphatase: maf; UTP pyrophosphatase: XOC_3152.
  CTP => CMP. CTP + H2O <=> CMP + Diphosphate (R00515, EC 3.6.1.9, 3.6.1.-). Catalysed by nucleoside triphosphate diphosphatase: XOC_3250; nucleoside triphosphate pyrophosphatase: maf.
  XTP => Xanthosine 5'-phosphate. XTP + H2O <=> Xanthosine 5'-phosphate + Diphosphate (R02720, EC 3.6.1.66). Catalysed by XTP/dITP diphosphohydrolase: rdgB (XOC_3656).
  dIDP <=> dITP. ATP + dIDP <=> ADP + dITP (R03530, EC 2.7.4.6). Catalysed by nucleoside-diphosphate kinase: ndk.
  dITP => 2'-Deoxyinosine 5'-phosphate. dITP + H2O <=> 2'-Deoxyinosine 5'-phosphate + Diphosphate (R03531, EC 3.6.1.66). Catalysed by XTP/dITP diphosphohydrolase: rdgB.
  2'-Deoxyinosine 5'-phosphate => Deoxyinosine. 2'-Deoxyinosine 5'-phosphate + H2O <=> Deoxyinosine + Orthophosphate (R12958, EC 3.1.3.5). Catalysed by 5'-nucleotidase: XOC_0425, XOC_1825; 5'/3'-nucleotidase: surE.
  IDP <=> ITP. ATP + IDP <=> ADP + ITP (R00722, EC 2.7.4.6). Catalysed by nucleoside-diphosphate kinase: ndk.
  dAMP <=> dADP. ATP + dAMP <=> ADP + dADP (R01547, EC 2.7.4.3). Catalysed by adenylate kinase: adk.
  dAMP => Deoxyadenosine. dAMP + H2O <=> Deoxyadenosine + Orthophosphate (R02088, EC 3.1.3.5). Catalysed by 5'-nucleotidase: XOC_0425, XOC_1825; 5'/3'-nucleotidase: surE.

The pathway described above: Nucleotide metabolism - Xanthomonas oryzae pv. oryzicola BLS256
KEGG pathway xor01232
Class: Pathway map

[Modules complete in this genome]
  Adenine ribonucleotide biosynthesis, IMP => ADP,ATP (M00049)
  Guanine ribonucleotide biosynthesis, IMP => GDP,GTP (M00050)
  Pyrimidine ribonucleotide biosynthesis, UMP => UDP/UTP,CDP/CTP (M00052)
  Deoxyribonucleotide biosynthesis, ADP/GDP/CDP/UDP => dATP/dGTP/dCTP/dUTP (M00053)
  Pyrimidine deoxyribonucleotide biosynthesis, UDP => dTTP (M00938)
  Adenine ribonucleotide degradation, AMP => Urate (M00958)
